Starch and sucrose metabolism in an organism or community that the file does not name
Subsystem of bin17_IDBA_re-assembly_contigs.fa_assembly.RAST.mdl (vicru93/Community-scale-metabolic-modelling-in-AD), a genome-scale metabolic model of an organism or community that the file does not name. It holds 11 reactions and 20 genes.
The model file names no subsystems; reactions are grouped by the subsystem or pathway that their identifiers have in BiGG, VMH, KEGG or MetaCyc, so a group may be only a fragment of its pathway.

1. Maltose alpha-D-glucosylmutase (rxn01134_c0), EC 5.4.99.16
   Maltose ⇌ TRHL  (cytosol)
   Genes: bin17_IDBA_re-assembly_contigs.fa_assembly.RAST.CDS.36 and bin17_IDBA_re-assembly_contigs.fa_assembly.RAST.CDS.36_mRNA

2. beta-D-Glucose 1-phosphate 1,6-phosphomutase (rxn01967_c0), EC 5.4.2.6
   beta-D-Glucose 1-phosphate ⇌ beta-D-Glucose 6-phosphate  (cytosol)
   Genes: bin17_IDBA_re-assembly_contigs.fa_assembly.RAST.CDS.1631 and bin17_IDBA_re-assembly_contigs.fa_assembly.RAST.CDS.1631_mRNA

3. alpha,alpha-Trehalose-6-phosphate phosphoglucohydrolase (rxn00606_c0), EC 3.2.1.122, 3.2.1.93
   H2O + Trehalose 6-phosphate ⇌ D-Glucose + D-glucose-6-phosphate  (cytosol)
   Genes: bin17_IDBA_re-assembly_contigs.fa_assembly.RAST.CDS.2726_mRNA and bin17_IDBA_re-assembly_contigs.fa_assembly.RAST.CDS.2726

4. Amylomaltase (maltotetraose) (rxn08127_c0), EC 2.4.1.25, 4.2.1.131, 2.4.1.8, 3.2.1.20
   Maltose + Maltotetraose ⇌ D-Glucose + Maltopentaose  (cytosol)
   Genes: bin17_IDBA_re-assembly_contigs.fa_assembly.RAST.CDS.1827_mRNA and bin17_IDBA_re-assembly_contigs.fa_assembly.RAST.CDS.1827

5. Amylomaltase (maltopentaose) (rxn08128_c0), EC 2.4.1.25, 4.2.1.131, 2.4.1.8, 3.2.1.20
   Maltose + Maltopentaose ⇌ D-Glucose + Maltohexaose  (cytosol)
   Genes: bin17_IDBA_re-assembly_contigs.fa_assembly.RAST.CDS.1827_mRNA and bin17_IDBA_re-assembly_contigs.fa_assembly.RAST.CDS.1827

6. Amylomaltase (maltotriose) (rxn08126_c0), EC 2.4.1.25, 4.2.1.131, 2.4.1.8, 3.2.1.20
   Maltose + Amylotriose ⇌ D-Glucose + Maltotetraose  (cytosol)
   Genes: bin17_IDBA_re-assembly_contigs.fa_assembly.RAST.CDS.1827_mRNA and bin17_IDBA_re-assembly_contigs.fa_assembly.RAST.CDS.1827

7. cellobiose:phosphate alpha-D-glucosyltransferase (rxn00698_c0), EC 2.4.1.20
   Phosphate + CELB ⇌ D-Glucose + Glucose-1-phosphate  (cytosol)
   Genes: bin17_IDBA_re-assembly_contigs.fa_assembly.RAST.CDS.1731 and bin17_IDBA_re-assembly_contigs.fa_assembly.RAST.CDS.1731_mRNA

8. ATP:alpha-D-glucose-1-phosphate adenylyltransferase (rxn00695_c0), EC 2.7.7.27
   ATP + Glucose-1-phosphate → PPi + ADPglucose  (cytosol)
   Genes: bin17_IDBA_re-assembly_contigs.fa_assembly.RAST.CDS.2394 and bin17_IDBA_re-assembly_contigs.fa_assembly.RAST.CDS.2394_mRNA

9. CTP:alpha-D-glucose-1-phosphate cytidylyltransferase (rxn00702_c0), EC 2.7.7.33
   CTP + Glucose-1-phosphate → PPi + CDP-glucose  (cytosol)
   Genes: bin17_IDBA_re-assembly_contigs.fa_assembly.RAST.CDS.1188_mRNA and bin17_IDBA_re-assembly_contigs.fa_assembly.RAST.CDS.1188

10. UDP-D-glucuronate carboxy-lyase (UDP-D-xylose-forming) (rxn01007_c0), EC 4.1.1.35
   H+ + UDPglucuronate → CO2 + UDP-xylose  (cytosol)
   Genes: bin17_IDBA_re-assembly_contigs.fa_assembly.RAST.CDS.1066_mRNA and bin17_IDBA_re-assembly_contigs.fa_assembly.RAST.CDS.1066

11. cellobiose glucohydrolase (rxn00222_c0), EC 3.2.1.74, 3.2.1.21
   H2O + CELB → 2 D-Glucose  (cytosol)
   Genes: bin17_IDBA_re-assembly_contigs.fa_assembly.RAST.CDS.747 and bin17_IDBA_re-assembly_contigs.fa_assembly.RAST.CDS.1684_mRNA and bin17_IDBA_re-assembly_contigs.fa_assembly.RAST.CDS.1684 and bin17_IDBA_re-assembly_contigs.fa_assembly.RAST.CDS.747_mRNA